One subsystem of Path2Models BMID000000141741, a genome-scale metabolic model of Salmonella enterica subsp. enterica serovar Typhi str. CT18: 32 reactions and 57 genes.
The model assigns no subsystems; reactions are grouped by the KEGG pathway of their KEGG reaction, so a group may be only a fragment of its pathway. Arrows are two-way because the pipeline did not curate directions.

1. 5-phosphoribosylamine:diphosphate phospho-alpha-D-ribosyltransferase (glutamate-amidating), EC 2.4.2.14
   H2O + L-glutamine zwitterion + 5-phosphoribosyl diphosphate <-> diphosphate(3-) + 5-phosphonato-D-ribosylaminium(1-) + L-glutamate  (intracellular)
   Genes: STY2592 or MetaCyc_GH9O_607_MONOMER

2. hydrogen-carbonate:L-glutamine amido-ligase (ADP-forming, carbamate-phosphorylating), EC 6.3.5.5
   H2O + 2 ATP + L-glutamine zwitterion + bicarbonate <-> 2 H(+) + carbamoyl phosphate(2-) + 2 ADP + L-glutamate + phosphate  (intracellular)
   Genes: STY0076 or STY0077 or MetaCyc_GH9O_81_MONOMER or MetaCyc_GH9O_82_MONOMER

3. carbamoyl-phosphate:L-aspartate carbamoyltransferase, EC 2.1.3.2
   H(+) + N-carbamoyl-L-aspartate(2-) + phosphate <-> carbamoyl phosphate(2-) + L-aspartate(1-)  (intracellular)
   Genes: STY4799 or STY4800 or MetaCyc_GH9O_5602_MONOMER or MetaCyc_GH9O_5603_MONOMER

4. IMP:L-aspartate ligase (GDP-forming), EC 6.3.4.4
   H(+) + IMP(2-) + L-aspartate(1-) + GTP <-> 2 H(+) + GDP(2-) + N(6)-(1,2-dicarboxylatoethyl)-AMP(4-) + phosphate  (intracellular)
   Genes: STY4723 or MetaCyc_GH9O_5488_MONOMER

5. N6-(1,2-dicarboxyethyl)AMP AMP-lyase (fumarate-forming), EC 4.3.2.2
   AMP + fumarate(2-) <-> N(6)-(1,2-dicarboxylatoethyl)-AMP(4-)  (intracellular)
   Genes: STY1272 or MetaCyc_GH9O_2279_MONOMER

6. L-aspartate:ammonia ligase (AMP-forming), EC 6.3.1.1, 6.3.5.4
   H(+) + diphosphate(3-) + AMP + L-asparagine zwitterion <-> NH4(+) + ATP + L-aspartate(1-)  (intracellular)
   Genes: STY3901 or STY0718 or STY1820 or STY3259 or MetaCyc_GH9O_2859_MONOMER or MetaCyc_GH9O_4811_MONOMER

7. L-aspartate:L-glutamine amido-ligase (AMP-forming), EC 6.3.5.4
   H2O + ATP + L-glutamine zwitterion + L-aspartate(1-) <-> H(+) + diphosphate(3-) + AMP + L-asparagine zwitterion + L-glutamate  (intracellular)
   Genes: STY0718 or STY1820 or STY3259 or STY3901 or STY3510 or STY3511 or MetaCyc_GH9O_2859_MONOMER or MetaCyc_GH9O_4811_MONOMER

8. L-Asparagine amidohydrolase, EC 3.5.1.1, 3.5.1.38, 3.5.5.4
   NH4(+) + L-aspartate(1-) <-> L-asparagine zwitterion + H2O  (intracellular)
   Genes: STY1820 or STY3259 or STY0718 or STY3901 or MetaCyc_GH9O_2047_MONOMER or MetaCyc_GH9O_2647_MONOMER or MetaCyc_GH9O_3861_MONOMER

9. L-Aspartate:2-oxoglutarate aminotransferase, EC 2.6.1.1
   oxaloacetate + L-glutamate <-> 2-oxoglutarate + L-aspartate(1-)  (intracellular)
   Genes: STY1000 or STY2561 or MetaCyc_GH9O_5222_MONOMER

10. L-Alanine:2-oxoglutarate aminotransferase, EC 2.6.1.2
   pyruvate + L-glutamate <-> 2-oxoglutarate + L-alanine zwitterion  (intracellular)
   Genes: STY2561 or STY1000

11. L-Glutamate:NADP+ oxidoreductase (transaminating), EC 1.4.1.13
   H(+) + 2-oxoglutarate + L-glutamine zwitterion + NADPH <-> NADP(+) + 2 L-glutamate  (intracellular)
   Genes: STY3510 or STY3511 or STY1000 or STY1815 or STY1922 or STY0718 or MetaCyc_GH9O_4143_MONOMER or MetaCyc_GH9O_4144_MONOMER

12. L-glutamate:NAD+ oxidoreductase (transaminating), EC 1.4.1.14
   H(+) + NADH(2-) + 2-oxoglutarate + L-glutamine zwitterion <-> NAD(+) + 2 L-glutamate  (intracellular)
   Genes: STY3510 or STY3511 or STY1000 or STY1815 or STY1922 or STY0718 or MetaCyc_GH9O_4143_MONOMER or MetaCyc_GH9O_4144_MONOMER

13. L-glutamate:NAD+ oxidoreductase (deaminating), EC 1.4.1.2, 1.4.1.3, 1.4.1.4
   H2O + NAD(+) + L-glutamate <-> H(+) + NADH(2-) + NH4(+) + 2-oxoglutarate  (intracellular)
   Genes: STY1922 or STY1815 or STY1000 or STY3510 or STY3511 or MetaCyc_GH9O_2041_MONOMER

14. L-Glutamate:NADP+ oxidoreductase (deaminating), EC 1.4.1.13, 1.4.1.2, 1.4.1.3, 1.4.1.4
   H2O + NADP(+) + L-glutamate <-> H(+) + NH4(+) + 2-oxoglutarate + NADPH  (intracellular)
   Genes: STY1922 or STY1815 or STY1000 or STY3510 or STY3511 or MetaCyc_GH9O_2041_MONOMER or MetaCyc_GH9O_4143_MONOMER or MetaCyc_GH9O_4144_MONOMER

15. 4-aminobutanoate:2-oxoglutarate aminotransferase, EC 2.6.1.19
   4-oxobutanoate + L-glutamate <-> 4-aminobutanoate + 2-oxoglutarate  (intracellular)
   Genes: STY2912 or MetaCyc_GH9O_3460_MONOMER

16. 4-aminobutyrate transaminase (pyruvate dependent), EC 2.6.1.-, 2.6.1.96
   4-oxobutanoate + L-alanine zwitterion <-> 4-aminobutanoate + pyruvate  (intracellular)
   Genes: STY2912

17. L-Alanine:glyoxylate aminotransferase, EC 2.6.1.44
   pyruvate + glycine <-> L-alanine zwitterion + glyoxylate  (intracellular)
   Genes: STY2561

18. L-Alanine:NAD+ oxidoreductase (deaminating), EC 1.4.1.1
   H2O + L-alanine zwitterion + NAD(+) <-> H(+) + NADH(2-) + NH4(+) + pyruvate  (intracellular)
   Genes: STY2561

19. Succinate-semialdehyde:NAD+ oxidoreductase, EC 1.2.1.16, 1.2.1.24
   2 H(+) + NADH(2-) + succinate(2-) <-> 4-oxobutanoate + H2O + NAD(+)  (intracellular)
   Genes: STY2911

20. (S)-1-pyrroline-5-carboxylate:NAD+ oxidoreductase, EC 1.5.1.-, 1.5.1.12
   2 H2O + (S)-1-pyrroline-5-carboxylate + NAD(+) <-> H(+) + NADH(2-) + L-glutamate  (intracellular)
   Genes: STY1159

21. L-Glutamate:ammonia ligase (ADP-forming), EC 6.3.1.2
   H(+) + L-glutamine zwitterion + ADP + phosphate <-> NH4(+) + ATP + L-glutamate  (intracellular)
   Genes: STY3874 or MetaCyc_GH9O_4960_MONOMER

22. (S)-1-pyrroline-5-carboxylate:NADP+ oxidoreductase, EC 1.5.1.12
   2 H2O + (S)-1-pyrroline-5-carboxylate + NADP(+) <-> H(+) + NADPH + L-glutamate  (intracellular)
   Genes: STY1159 or MetaCyc_GH9O_2420_MONOMER

23. L-glutamine:D-fructose-6-phosphate isomerase (deaminating), EC 2.6.1.16
   L-glutamine zwitterion + beta-D-fructofuranose 6-phosphate(2-) <-> 2-ammonio-2-deoxy-D-glucopyranose 6-phosphate(1-) + L-glutamate  (intracellular)
   Genes: STY3917 or STY0722 or STY1261 or MetaCyc_GH9O_4792_MONOMER

24. L-Glutamine amidohydrolase, EC 1.4.1.13, 1.4.7.1, 3.5.1.2, 3.5.1.38, 4.3.3.6, 6.3.5.4, 6.3.5.5
   H2O + L-glutamine zwitterion <-> NH4(+) + L-glutamate  (intracellular)
   Genes: STY3874 or MetaCyc_GH9O_81_MONOMER or MetaCyc_GH9O_82_MONOMER or MetaCyc_GH9O_1776_MONOMER or MetaCyc_GH9O_2859_MONOMER or MetaCyc_GH9O_4143_MONOMER or MetaCyc_GH9O_4144_MONOMER or MetaCyc_GH9O_4811_MONOMER

25. L-Aspartic acid:oxygen oxidoreductase (deaminating), EC 1.4.3.15, 1.4.3.16, 1.4.3.2
   H2O + dioxygen + L-aspartate(1-) <-> NH4(+) + hydrogen peroxide + oxaloacetate  (intracellular)
   Genes: STY2834

26. L-Aspartate ammonia-lyase, EC 3.5.1.38, 4.3.1.1
   NH4(+) + fumarate(2-) <-> L-aspartate(1-)  (intracellular)
   Genes: STY4685 or MetaCyc_GH9O_5444_MONOMER

27. aspartate racemase, EC 5.1.1.13
   D-aspartate(1-) <-> L-aspartate(1-)  (intracellular)
   Genes: STY4866

28. L-Citrulline:L-aspartate ligase (AMP-forming), EC 6.3.4.5
   H(+) + diphosphate(3-) + AMP + (N(omega)-L-arginino)succinate(1-) <-> L-citrulline zwitterion + ATP + L-aspartate(1-)  (intracellular)
   Genes: STY3470 or MetaCyc_GH9O_4092_MONOMER

29. L-alanine:oxaloacetate aminotransferase, EC 2.6.1.12
   pyruvate + L-aspartate(1-) <-> L-alanine zwitterion + oxaloacetate  (intracellular)
   Genes: STY2561

30. Carbon-dioxide:ammonia ligase (ADP-forming,carbamate-phosphorylating), EC 6.3.4.16
   3 H(+) + carbamoyl phosphate(2-) + 2 ADP + phosphate <-> CO(2) + NH4(+) + H2O + 2 ATP  (intracellular)
   Genes: STY0580 or STY4804 or MetaCyc_GH9O_81_MONOMER or MetaCyc_GH9O_82_MONOMER

31. Succinate-semialdehyde:NADP+ oxidoreductase, EC 1.2.1.16, 1.2.1.79
   2 H(+) + succinate(2-) + NADPH <-> 4-oxobutanoate + H2O + NADP(+)  (intracellular)
   Genes: STY2911 or MetaCyc_GH9O_1777_MONOMER or MetaCyc_GH9O_3459_MONOMER

32. 2-(Nomega-L-arginino)succinate arginine-lyase (fumarate-forming), EC 4.3.2.1
   L-argininium(1+) + fumarate(2-) <-> (N(omega)-L-arginino)succinate(1-)  (intracellular)
   Genes: STY3750 or MetaCyc_GH9O_5098_MONOMER

Genes: STY2592, MetaCyc_GH9O_607_MONOMER, STY1272, MetaCyc_GH9O_2279_MONOMER, STY4723, MetaCyc_GH9O_5488_MONOMER, STY0076, STY0077, MetaCyc_GH9O_81_MONOMER, MetaCyc_GH9O_82_MONOMER, STY4799, STY4800, MetaCyc_GH9O_5602_MONOMER, MetaCyc_GH9O_5603_MONOMER, STY3901, STY0718, STY1820, STY3259, MetaCyc_GH9O_2859_MONOMER, MetaCyc_GH9O_4811_MONOMER, STY3510, STY3511, MetaCyc_GH9O_2047_MONOMER, MetaCyc_GH9O_2647_MONOMER, MetaCyc_GH9O_3861_MONOMER, STY4866, STY2834, STY1000, STY2561, MetaCyc_GH9O_5222_MONOMER, STY3470, MetaCyc_GH9O_4092_MONOMER, STY4685, MetaCyc_GH9O_5444_MONOMER, STY3750, MetaCyc_GH9O_5098_MONOMER, STY2911, MetaCyc_GH9O_1777_MONOMER, MetaCyc_GH9O_3459_MONOMER, STY1815, STY1922, MetaCyc_GH9O_4143_MONOMER, MetaCyc_GH9O_4144_MONOMER, MetaCyc_GH9O_2041_MONOMER, STY2912, MetaCyc_GH9O_3460_MONOMER, STY3874, MetaCyc_GH9O_4960_MONOMER, STY1159, MetaCyc_GH9O_2420_MONOMER, STY3917, STY0722, STY1261, MetaCyc_GH9O_4792_MONOMER, MetaCyc_GH9O_1776_MONOMER, STY0580, STY4804

Subsystem: Alanine, aspartate and glutamate metabolism